One subsystem of Model Exported from COBRA Toolbox (hongzhonglu/yeast_GEM_multi_omics_analysis), a genome-scale metabolic model of Saccharomyces cerevisiae S288C: 8 reactions and 5 genes.

reaction | equation | compartment | EC | gene rule | PMID
S-formylglutathione hydralase | H2O + S-formylglutathione => formate + glutathione + H+ | cytoplasm | - | YJL068C | -
2-Deoxy-D-glucose 6-phosphate phosphohydrolase | H2O + 2-deoxy-D-glucose 6-phosphate <=> phosphate + 2-deoxy-D-glucose | cytoplasm | - | DOG2 [YHR043C] or DOG1 [YHR044C] | -
beta-glucosidase (methyl-alpha-D-glucoside) | H2O + methyl alpha-D-glucopyranoside <=> D-glucose + methanol | cytoplasm | - | - | -
arabinose reductase (D-arabinose) | D-arabinose + H+ + NADPH => NADP(+) + D-arabinitol | cytoplasm | - | - | -
D-arabinose 1-dehydrogenase (NADP) | D-arabinose + NADP(+) => D-arabinono-1,4-lactone + H+ + NADPH | cytoplasm | - | ARA1 [YBR149W] | -
D-arabinono-1,4-lactone oxidase | D-arabinono-1,4-lactone + oxygen => dehydro-D-arabinono-1,4-lactone + H+ + hydrogen peroxide | cytoplasm | - | ALO1 [YML086C] | -
Carboxylic ester hydrolases | acetate + H+ + Hydroquinone => H2O + 4-hydroxyphenyl acetate | cytoplasm | - | - | -
3-oxopropanoate carboxy-lyase | H+ + 3-oxopropanoate => acetaldehyde + carbon dioxide | cytoplasm | - | - | -

Subsystem: Alternate carbon metabolism